Lysine biosynthesis - Mycobacterium tuberculosis UT205
KEGG pathway mtd00300
Organism: Mycobacterium tuberculosis UT205 (Prokaryotes > Bacteria > Actinomycetota > Mycobacterium)
Genes are placed on KEGG's reference pathway by orthology. The organism may not use every step.
Class: Metabolism > Amino acid metabolism

[Lysine biosynthesis, succinyl-DAP pathway, aspartate => lysine (module M00016, complete in this genome)]
1) L-Aspartate => 4-Phospho-L-aspartate. ATP + L-Aspartate <=> ADP + 4-Phospho-L-aspartate (R00480, EC 2.7.2.4). Catalysed by aspartate kinase: ask (UDA_3709c).
2) 4-Phospho-L-aspartate => L-Aspartate 4-semialdehyde. L-Aspartate 4-semialdehyde + Orthophosphate + NADP+ <=> 4-Phospho-L-aspartate + NADPH + H+ (R02291, EC 1.2.1.11). Catalysed by aspartate-semialdehyde dehydrogenase: asd (UDA_3708c).
3) L-Aspartate 4-semialdehyde => (2S,4S)-4-Hydroxy-2,3,4,5-tetrahydrodipicolinate. L-Aspartate 4-semialdehyde + Pyruvate <=> (2S,4S)-4-Hydroxy-2,3,4,5-tetrahydrodipicolinate + H2O (R10147, EC 4.3.3.7). Catalysed by 4-hydroxy-tetrahydrodipicolinate synthase: dapA (UDA_2753c).
4) (2S,4S)-4-Hydroxy-2,3,4,5-tetrahydrodipicolinate => 2,3,4,5-Tetrahydrodipicolinate. 2,3,4,5-Tetrahydrodipicolinate + NAD+ + H2O <=> (2S,4S)-4-Hydroxy-2,3,4,5-tetrahydrodipicolinate + NADH + H+ (R04198, EC 1.17.1.8). Catalysed by 4-hydroxy-tetrahydrodipicolinate reductase: dapB (UDA_2773c). Alternatively: 2,3,4,5-Tetrahydrodipicolinate + NADP+ + H2O <=> (2S,4S)-4-Hydroxy-2,3,4,5-tetrahydrodipicolinate + NADPH + H+ (R04199, EC 1.17.1.8). Catalysed by 4-hydroxy-tetrahydrodipicolinate reductase: dapB.
5) 2,3,4,5-Tetrahydrodipicolinate => N-Succinyl-2-L-amino-6-oxoheptanedioate. Succinyl-CoA + 2,3,4,5-Tetrahydrodipicolinate + H2O <=> CoA + N-Succinyl-2-L-amino-6-oxoheptanedioate (R04365, EC 2.3.1.117). Catalysed by 2,3,4,5-tetrahydropyridine-2,6-dicarboxylate N-succinyltransferase: UDA_1201c.
6) N-Succinyl-2-L-amino-6-oxoheptanedioate <=> N-Succinyl-LL-2,6-diaminoheptanedioate. N-Succinyl-LL-2,6-diaminoheptanedioate + 2-Oxoglutarate <=> N-Succinyl-2-L-amino-6-oxoheptanedioate + L-Glutamate (R04475, EC 2.6.1.17). Catalysed by acetylornithine/N-succinyldiaminopimelate aminotransferase: argD (UDA_1655); N-succinyldiaminopimelate aminotransferase: UDA_0858c.
7) N-Succinyl-LL-2,6-diaminoheptanedioate => LL-2,6-Diaminoheptanedioate. N-Succinyl-LL-2,6-diaminoheptanedioate + H2O <=> Succinate + LL-2,6-Diaminoheptanedioate (R02734, EC 3.5.1.18). Catalysed by succinyl-diaminopimelate desuccinylase: dapE (UDA_1202).
8) LL-2,6-Diaminoheptanedioate <=> meso-2,6-Diaminoheptanedioate (R02735, EC 5.1.1.7). Catalysed by diaminopimelate epimerase: dapF (UDA_2726c).
9) meso-2,6-Diaminoheptanedioate => L-Lysine. meso-2,6-Diaminoheptanedioate <=> L-Lysine + CO2 (R00451, EC 4.1.1.20). Catalysed by diaminopimelate decarboxylase: lysA (UDA_1293).

[Further reactions]
meso-2,6-Diaminoheptanedioate => UDP-N-acetylmuramoyl-L-alanyl-gamma-D-glutamyl-meso-2,6-diaminopimelate. ATP + UDP-N-acetylmuramoyl-L-alanyl-D-glutamate + meso-2,6-Diaminoheptanedioate <=> ADP + Orthophosphate + UDP-N-acetylmuramoyl-L-alanyl-gamma-D-glutamyl-meso-2,6-diaminopimelate (R02788, EC 6.3.2.13). Catalysed by UDP-N-acetylmuramoyl-L-alanyl-D-glutamate--2,6-diaminopimelate ligase: murE (UDA_2158c).
UDP-N-acetylmuramoyl-L-alanyl-gamma-D-glutamyl-meso-2,6-diaminopimelate => UDP-N-acetylmuramoyl-L-alanyl-D-glutamyl-6-carboxy-L-lysyl-D-alanyl-D-alanine. ATP + UDP-N-acetylmuramoyl-L-alanyl-gamma-D-glutamyl-meso-2,6-diaminopimelate + D-Alanyl-D-alanine <=> ADP + Orthophosphate + UDP-N-acetylmuramoyl-L-alanyl-D-glutamyl-6-carboxy-L-lysyl-D-alanyl-D-alanine (R04617, EC 6.3.2.10). Catalysed by UDP-N-acetylmuramoyl-tripeptide--D-alanyl-D-alanine ligase: murF (UDA_2157c).
L-Homoserine <=> L-Aspartate 4-semialdehyde. L-Homoserine + NAD+ <=> L-Aspartate 4-semialdehyde + NADH + H+ (R01773, EC 1.1.1.3). Catalysed by homoserine dehydrogenase: thrA (UDA_1294).
L-Homoserine <=> L-Aspartate 4-semialdehyde. L-Homoserine + NADP+ <=> L-Aspartate 4-semialdehyde + NADPH + H+ (R01775, EC 1.1.1.3). Catalysed by homoserine dehydrogenase: thrA.

[Modules complete in this genome]
Lysine biosynthesis, succinyl-DAP pathway, aspartate => lysine (M00016)
